Fructose and mannose metabolism in an organism or community that the file does not name
Subsystem of SRR9274703.asm1 (Gibbons-Lab/2021_microbiome_course_data), a genome-scale metabolic model of an organism or community that the file does not name. It holds 8 reactions and 8 genes.
The model file names no subsystems; reactions are grouped by the subsystem or pathway that their identifiers have in BiGG, VMH, KEGG or MetaCyc, so a group may be only a fragment of its pathway.

- ATP + D-Galactose -> ADP + D-Galactose 6-phosphate + H+ in the cytosol. A6PAG, encoded by k141_98_2.
- ATP + Beta D-Galactose -> ADP + D-Galactose 6-phosphate + H+ in the cytosol. A6PAG2, encoded by k141_98_2.
- CTP + D-Fructose 6-phosphate -> CDP + D-Fructose 1,6-bisphosphate + H+ in the cytosol. CD6P, encoded by k141_121_85.
- D-Fructose 1-phosphate <-> Dihydroxyacetone phosphate + D-Glyceraldehyde in the cytosol. D Fructose 1 phosphate D glyceraldehyde 3 phosphate lyase (EC 4.1.2.13), encoded by k141_76_114. Rhea 30851, 30852; KEGG R02568; MetaNetX MNXR99460.
- D-Fructose 6-phosphate + ITP -> D-Fructose 1,6-bisphosphate + H+ + IDP in the cytosol. ID6P, encoded by k141_121_85.
- GTP + H+ + D-Mannose 1-phosphate -> GDP-D-mannose + Diphosphate in the cytosol. Mannose 1 phosphate guanylyltransferase (EC 2.7.7.13), encoded by k141_113_12 or k141_130_39 or k141_151_50 or k141_42_188. Rhea 15229, 15230; KEGG R00885; MetaNetX MNXR101375.
- Nicotinamide adenine dinucleotide + D-Sorbitol -> D-Fructose + H+ + Nicotinamide adenine dinucleotide - reduced in the cytosol. D sorbitol dehydrogenase  D fructose producing (EC 1.1.1.14, 1.1.1.15), encoded by k141_147_166. Rhea 33031, 33032; KEGG R00875; MetaNetX MNXR104283.
- D-Fructose 6-phosphate + UTP -> D-Fructose 1,6-bisphosphate + H+ + UDP in the cytosol. UTP:D-fructose-6-phosphate 1-phosphotransferase EC:2.7.1.11, encoded by k141_121_85. MetaNetX MNXR105312.